NbombycisCQ1 (maureencarey/paradigm): Glycerolipid metabolism (part 2 of 2)
Organism: an organism or community that the file does not name
114 reactions and 7 genes.
The model file names no subsystems; reactions are grouped by the subsystem or pathway that their identifiers have in BiGG, VMH, KEGG or MetaCyc, so a group may be only a fragment of its pathway.

- Digalactosyldiacylglycerol (1-(9Z,12Z,15Z)-octadecatrienoyl,2-(7Z,10Z)-hexadecadienoyl, 18:3(9Z,12Z,15Z)/16:2(7Z,10Z)) + Oxidized ferredoxin + 4 Nicotinamide adenine dinucleotide phosphate - reduced + O2 => Digalactosyldiacylglycerol (1-(9Z,12Z,15Z)-octadecatrienoyl,2-(4Z,7Z,10Z)-hexadecatrienoyl, 18:3(9Z,12Z,15Z)/16:3(4Z,7Z,10Z)) + Reduced ferredoxin + 2 H2O + 4 Nicotinamide adenine dinucleotide phosphate in the cytoplasm. Digalatcosyldiacylglycerol 16-carbon delta4-desaturase (18:3(9Z,12Z,15Z)/16:3(4Z,7Z,10Z)), encoded by NBO_157g0001-t26_1-p1.
- Digalactosyldiacylglycerol (1-(9Z,12Z,15Z)-octadecatrienoyl,2-(7Z,10Z)-hexadecadienoyl, 18:3(9Z,12Z,15Z)/16:2(7Z,10Z)) + Oxidized ferredoxin + 4 Nicotinamide adenine dinucleotide phosphate - reduced + O2 => Digalactosyldiacylglycerol (1-(9Z,12Z,15Z)-octadecatrienoyl,2-(7Z,10Z,13Z)-hexadecatrienoyl, 18:3(9Z,12Z,15Z)/16:3(7Z,10Z,13Z)) + Reduced ferredoxin + 2 H2O + 4 Nicotinamide adenine dinucleotide phosphate in the cytoplasm. Omega-3 desaturase (18:3(9Z,12Z,15Z)/16:3(7Z,10Z,13Z)) (DGDG), encoded by NBO_157g0001-t26_1-p1.
- Digalactosyldiacylglycerol (1-(9Z,12Z,15Z)-octadecatrienoyl,2-(7Z,10Z,13Z)-hexadecatrienoyl, 18:3(9Z,12Z,15Z)/16:3(7Z,10Z,13Z)) + Oxidized ferredoxin + 4 Nicotinamide adenine dinucleotide phosphate - reduced + O2 => Digalactosyldiacylglycerol (1-(9Z,12Z,15Z)-octadecatrienoyl,2-(4Z,7Z,10Z,13Z)-hexadecatetraenoyl, 18:3(9Z,12Z,15Z)/16:4(4Z,7Z,10Z,13Z)) + Reduced ferredoxin + 2 H2O + 4 Nicotinamide adenine dinucleotide phosphate in the cytoplasm. Omega-3 desaturase (18:3(9Z,12Z,15Z)/16:4(4Z,7Z,10Z,13Z)) (DGDG), encoded by NBO_157g0001-t26_1-p1.
- Digalactosyldiacylglycerol (1-(9Z,12Z)-octadecadienoyl,2-(7Z,10Z)-hexadecadienoyl, 18:2(9Z,12Z)/16:2(7Z,10Z)) + Oxidized ferredoxin + 4 Nicotinamide adenine dinucleotide phosphate - reduced + O2 => Digalactosyldiacylglycerol (1-(9Z,12Z)-octadecadienoyl,2-(7Z,10Z,13Z)-hexadecatrienoyl, 18:2(9Z,12Z)/16:3(7Z,10Z,13Z)) + Reduced ferredoxin + 2 H2O + 4 Nicotinamide adenine dinucleotide phosphate in the cytoplasm. Omega-3 desaturase (18:2(9Z,12Z)/16:3(7Z,10Z,13Z)) (DGDG), encoded by NBO_157g0001-t26_1-p1.
- Digalactosyldiacylglycerol (1-(9Z,12Z)-octadecadienoyl,2-(7Z,10Z,13Z)-hexadecatrienoyl, 18:2(9Z,12Z)/16:3(7Z,10Z,13Z)) + Oxidized ferredoxin + 4 Nicotinamide adenine dinucleotide phosphate - reduced + O2 => Digalactosyldiacylglycerol (1-(9Z,12Z,15Z)-octadecatrienoyl,2-(7Z,10Z,13Z)-hexadecatrienoyl, 18:3(9Z,12Z,15Z)/16:3(7Z,10Z,13Z)) + Reduced ferredoxin + 2 H2O + 4 Nicotinamide adenine dinucleotide phosphate in the cytoplasm. Omega-3 desaturase (18:3(9Z,12Z,15Z)/16:3(7Z,10Z,13Z)) (DGDG), encoded by NBO_157g0001-t26_1-p1.
- Oxidized ferredoxin + Monogalactosyldiacylglycerol (1-(9Z)-octadecenoyl,2-(9Z)-hexadecenoyl, 18:1(9Z)/16:1(9Z)) + 4 Nicotinamide adenine dinucleotide phosphate - reduced + O2 => Reduced ferredoxin + 2 H2O + Monogalactosyldiacylglycerol (1-(9Z,12Z)-octadecadienoyl,2-(9Z)-hexadecenoyl, 18:2(9Z,12Z)/16:1(9Z)) + 4 Nicotinamide adenine dinucleotide phosphate in the cytoplasm. Omega-6 desaturase (18:2(9Z,12Z)/16:1(9Z)) (MGDG), encoded by NBO_157g0001-t26_1-p1.
- H2O + 1-(11Z)-octadecenoyl,2-hexadecanoyl-sn-glycerol 3-phosphate => 1,2-Diacyl-sn-glycerol (1-(11Z)-octadecenoyl,2-hexadecanoyl, 18:1(11Z)/16:0) + Phosphate in the cytoplasm. Phosphatidate phosphatase (18:1(11Z)/16:0), encoded by NBO_80g0029-t26_1-p1.
- Oxidized ferredoxin + 4 Nicotinamide adenine dinucleotide phosphate - reduced + O2 + Sulfoquinovosyldiacylglycerol (1-(9Z)-octadecenoyl,2-hexadecanoyl, 18:1(9Z)/16:0) => Reduced ferredoxin + 2 H2O + 4 Nicotinamide adenine dinucleotide phosphate + Sulfoquinovosyldiacylglycerol (1-(9Z,12Z)-octadecadienoyl,2-hexadecanoyl, 18:2(9Z,12Z)/16:0) in the cytoplasm. Omega-6 desaturase (18:2(9Z,12Z)/16:0) (SQDG), encoded by NBO_157g0001-t26_1-p1.
- Oxidized ferredoxin + 4 Nicotinamide adenine dinucleotide phosphate - reduced + O2 + Sulfoquinovosyldiacylglycerol (1-(9Z,12Z)-octadecadienoyl,2-hexadecanoyl, 18:2(9Z,12Z)/16:0) => Reduced ferredoxin + 2 H2O + 4 Nicotinamide adenine dinucleotide phosphate + Sulfoquinovosyldiacylglycerol (1-(9Z,12Z,15Z)-octadecatrienoyl,2-hexadecanoyl, 18:3(9Z,12Z,15Z)/16:0) in the cytoplasm. Omega-3 desaturase (18:3(9Z,12Z,15Z)/16:0) (SQDG), encoded by NBO_157g0001-t26_1-p1.
- Oxidized ferredoxin + Monogalactosyldiacylglycerol (1-(9Z)-octadecenoyl,2-hexadecanoyl, 18:1(9Z)/16:0) + 4 Nicotinamide adenine dinucleotide phosphate - reduced + O2 => Reduced ferredoxin + 2 H2O + Monogalactosyldiacylglycerol (1-(9Z)-octadecenoyl,2-(7Z)-hexadecenoyl, 18:1(9Z)/16:1(7Z)) + 4 Nicotinamide adenine dinucleotide phosphate in the cytoplasm. Monogalatcosyldiacylglycerol palmitate delta7-desaturase (18:1(9Z)/16:1(7Z)), encoded by NBO_157g0001-t26_1-p1.
- Oxidized ferredoxin + Monogalactosyldiacylglycerol (1-(9Z)-octadecenoyl,2-(7Z)-hexadecenoyl, 18:1(9Z)/16:1(7Z)) + 4 Nicotinamide adenine dinucleotide phosphate - reduced + O2 => Reduced ferredoxin + 2 H2O + Monogalactosyldiacylglycerol (1-(9Z,12Z)-octadecadienoyl,2-(7Z)-hexadecenoyl, 18:2(9Z,12Z)/16:1(7Z)) + 4 Nicotinamide adenine dinucleotide phosphate in the cytoplasm. Omega-6 desaturase (18:2(9Z,12Z)/16:1(7Z)) (MGDG), encoded by NBO_157g0001-t26_1-p1.
- Oxidized ferredoxin + Monogalactosyldiacylglycerol (1-(9Z,12Z)-octadecadienoyl,2-(7Z)-hexadecenoyl, 18:2(9Z,12Z)/16:1(7Z)) + 4 Nicotinamide adenine dinucleotide phosphate - reduced + O2 => Reduced ferredoxin + 2 H2O + Monogalactosyldiacylglycerol (1-(9Z,12Z)-octadecadienoyl,2-(7Z,10Z)-hexadecadienoyl, 18:2(9Z,12Z)/16:2(7Z,10Z)) + 4 Nicotinamide adenine dinucleotide phosphate in the cytoplasm. Omega-6 desaturase (18:2(9Z,12Z)/16:2(7Z,10Z)) (MGDG), encoded by NBO_157g0001-t26_1-p1.
- Oxidized ferredoxin + Monogalactosyldiacylglycerol (1-(9Z,12Z)-octadecadienoyl,2-(7Z,10Z)-hexadecadienoyl, 18:2(9Z,12Z)/16:2(7Z,10Z)) + 4 Nicotinamide adenine dinucleotide phosphate - reduced + O2 => Reduced ferredoxin + 2 H2O + Monogalactosyldiacylglycerol (1-(9Z,12Z)-octadecadienoyl,2-(7Z,10Z,13Z)-hexadecatrienoyl, 18:2(9Z,12Z)/16:3(7Z,10Z,13Z)) + 4 Nicotinamide adenine dinucleotide phosphate in the cytoplasm. Omega-3 desaturase (18:2(9Z,12Z)/16:3(7Z,10Z,13Z)) (MGDG), encoded by NBO_157g0001-t26_1-p1.
- Oxidized ferredoxin + Monogalactosyldiacylglycerol (1-(9Z,12Z)-octadecadienoyl,2-(7Z,10Z,13Z)-hexadecatrienoyl, 18:2(9Z,12Z)/16:3(7Z,10Z,13Z)) + 4 Nicotinamide adenine dinucleotide phosphate - reduced + O2 => Reduced ferredoxin + 2 H2O + Monogalactosyldiacylglycerol (1-(9Z,12Z)-octadecadienoyl,2-(4Z,7Z,10Z,13Z)-hexadecatetraenoyl, 18:2(9Z,12Z)/16:4(4Z,7Z,10Z,13Z)) + 4 Nicotinamide adenine dinucleotide phosphate in the cytoplasm. Monogalatcosyldiacylglycerol 16-carbon delta4-desaturase (18:2(9Z,12Z)/16:4(4Z,7Z,10Z,13Z)), encoded by NBO_157g0001-t26_1-p1.
- Oxidized ferredoxin + Monogalactosyldiacylglycerol (1-(9Z,12Z)-octadecadienoyl,2-(4Z,7Z,10Z,13Z)-hexadecatetraenoyl, 18:2(9Z,12Z)/16:4(4Z,7Z,10Z,13Z)) + 4 Nicotinamide adenine dinucleotide phosphate - reduced + O2 => Reduced ferredoxin + 2 H2O + Monogalactosyldiacylglycerol (1-(9Z,12Z,15Z)-octadecatrienoyl,2-(4Z,7Z,10Z,13Z)-hexadecatetraenoyl, 18:3(9Z,12Z,15Z)/16:4(4Z,7Z,10Z,13Z)) + 4 Nicotinamide adenine dinucleotide phosphate in the cytoplasm. Omega-3 desaturase (18:3(9Z,12Z,15Z)/16:4(4Z,7Z,10Z,13Z)) (MGDG), encoded by NBO_157g0001-t26_1-p1.
- Oxidized ferredoxin + Monogalactosyldiacylglycerol (1-(9Z,12Z)-octadecadienoyl,2-(7Z,10Z,13Z)-hexadecatrienoyl, 18:2(9Z,12Z)/16:3(7Z,10Z,13Z)) + 4 Nicotinamide adenine dinucleotide phosphate - reduced + O2 => Reduced ferredoxin + 2 H2O + Monogalactosyldiacylglycerol (1-(9Z,12Z,15Z)-octadecatrienoyl,2-(7Z,10Z,13Z)-hexadecatrienoyl, 18:3(9Z,12Z,15Z)/16:3(7Z,10Z,13Z)) + 4 Nicotinamide adenine dinucleotide phosphate in the cytoplasm. Omega-3 desaturase (18:3(9Z,12Z,15Z)/16:3(7Z,10Z,13Z)) (MGDG), encoded by NBO_157g0001-t26_1-p1.
- Oxidized ferredoxin + Monogalactosyldiacylglycerol (1-(9Z,12Z,15Z)-octadecatrienoyl,2-(7Z,10Z,13Z)-hexadecatrienoyl, 18:3(9Z,12Z,15Z)/16:3(7Z,10Z,13Z)) + 4 Nicotinamide adenine dinucleotide phosphate - reduced + O2 => Reduced ferredoxin + 2 H2O + Monogalactosyldiacylglycerol (1-(9Z,12Z,15Z)-octadecatrienoyl,2-(4Z,7Z,10Z,13Z)-hexadecatetraenoyl, 18:3(9Z,12Z,15Z)/16:4(4Z,7Z,10Z,13Z)) + 4 Nicotinamide adenine dinucleotide phosphate in the cytoplasm. Omega-3 desaturase (18:3(9Z,12Z,15Z)/16:4(4Z,7Z,10Z,13Z)) (MGDG), encoded by NBO_157g0001-t26_1-p1.
- Oxidized ferredoxin + Monogalactosyldiacylglycerol (1-(9Z,12Z)-octadecadienoyl,2-(7Z,10Z)-hexadecadienoyl, 18:2(9Z,12Z)/16:2(7Z,10Z)) + 4 Nicotinamide adenine dinucleotide phosphate - reduced + O2 => Reduced ferredoxin + 2 H2O + Monogalactosyldiacylglycerol (1-(9Z,12Z,15Z)-octadecatrienoyl,2-(7Z,10Z)-hexadecadienoyl, 18:3(9Z,12Z,15Z)/16:2(7Z,10Z)) + 4 Nicotinamide adenine dinucleotide phosphate in the cytoplasm. Omega-3 desaturase (18:3(9Z,12Z,15Z)/16:2(7Z,10Z)) (MGDG), encoded by NBO_157g0001-t26_1-p1.
- Oxidized ferredoxin + Monogalactosyldiacylglycerol (1-(9Z,12Z,15Z)-octadecatrienoyl,2-(7Z,10Z)-hexadecadienoyl, 18:3(9Z,12Z,15Z)/16:2(7Z,10Z)) + 4 Nicotinamide adenine dinucleotide phosphate - reduced + O2 => Reduced ferredoxin + 2 H2O + Monogalactosyldiacylglycerol (1-(9Z,12Z,15Z)-octadecatrienoyl,2-(7Z,10Z,13Z)-hexadecatrienoyl, 18:3(9Z,12Z,15Z)/16:3(7Z,10Z,13Z)) + 4 Nicotinamide adenine dinucleotide phosphate in the cytoplasm. Omega-3 desaturase (18:3(9Z,12Z,15Z)/16:3(7Z,10Z,13Z)) (MGDG), encoded by NBO_157g0001-t26_1-p1.
- Oxidized ferredoxin + Monogalactosyldiacylglycerol (1-(9Z,12Z,15Z)-octadecatrienoyl,2-(7Z,10Z)-hexadecadienoyl, 18:3(9Z,12Z,15Z)/16:2(7Z,10Z)) + 4 Nicotinamide adenine dinucleotide phosphate - reduced + O2 => Reduced ferredoxin + 2 H2O + Monogalactosyldiacylglycerol (1-(9Z,12Z,15Z)-octadecatrienoyl,2-(4Z,7Z,10Z)-hexadecatrienoyl, 18:3(9Z,12Z,15Z)/16:3(4Z,7Z,10Z)) + 4 Nicotinamide adenine dinucleotide phosphate in the cytoplasm. Monogalatcosyldiacylglycerol 16-carbon delta4-desaturase (18:3(9Z,12Z,15Z)/16:3(4Z,7Z,10Z)), encoded by NBO_157g0001-t26_1-p1.
- Oxidized ferredoxin + Monogalactosyldiacylglycerol (1-(9Z,12Z,15Z)-octadecatrienoyl,2-(4Z,7Z,10Z)-hexadecatrienoyl, 18:3(9Z,12Z,15Z)/16:3(4Z,7Z,10Z)) + 4 Nicotinamide adenine dinucleotide phosphate - reduced + O2 => Reduced ferredoxin + 2 H2O + Monogalactosyldiacylglycerol (1-(9Z,12Z,15Z)-octadecatrienoyl,2-(4Z,7Z,10Z,13Z)-hexadecatetraenoyl, 18:3(9Z,12Z,15Z)/16:4(4Z,7Z,10Z,13Z)) + 4 Nicotinamide adenine dinucleotide phosphate in the cytoplasm. Monogalatcosyldiacylglycerol 16-carbon delta4-desaturase (18:3(9Z,12Z,15Z)/16:4(4Z,7Z,10Z,13Z)), encoded by NBO_157g0001-t26_1-p1.
- Oxidized ferredoxin + Monogalactosyldiacylglycerol (1-(9Z,12Z)-octadecadienoyl,2-(7Z,10Z)-hexadecadienoyl, 18:2(9Z,12Z)/16:2(7Z,10Z)) + 4 Nicotinamide adenine dinucleotide phosphate - reduced + O2 => Reduced ferredoxin + 2 H2O + Monogalactosyldiacylglycerol (1-(9Z,12Z)-octadecadienoyl,2-(4Z,7Z,10Z)-hexadecatrienoyl, 18:2(9Z,12Z)/16:3(4Z,7Z,10Z)) + 4 Nicotinamide adenine dinucleotide phosphate in the cytoplasm. Monogalatcosyldiacylglycerol 16-carbon delta4-desaturase (18:2(9Z,12Z)/16:3(4Z,7Z,10Z)), encoded by NBO_157g0001-t26_1-p1.
- Oxidized ferredoxin + Monogalactosyldiacylglycerol (1-(9Z,12Z)-octadecadienoyl,2-(4Z,7Z,10Z)-hexadecatrienoyl, 18:2(9Z,12Z)/16:3(4Z,7Z,10Z)) + 4 Nicotinamide adenine dinucleotide phosphate - reduced + O2 => Reduced ferredoxin + 2 H2O + Monogalactosyldiacylglycerol (1-(9Z,12Z)-octadecadienoyl,2-(4Z,7Z,10Z,13Z)-hexadecatetraenoyl, 18:2(9Z,12Z)/16:4(4Z,7Z,10Z,13Z)) + 4 Nicotinamide adenine dinucleotide phosphate in the cytoplasm. Omega-3 desaturase (18:2(9Z,12Z)/16:4(4Z,7Z,10Z,13Z)), encoded by NBO_157g0001-t26_1-p1.
- Oxidized ferredoxin + Monogalactosyldiacylglycerol (1-(9Z,12Z)-octadecadienoyl,2-(4Z,7Z,10Z)-hexadecatrienoyl, 18:2(9Z,12Z)/16:3(4Z,7Z,10Z)) + 4 Nicotinamide adenine dinucleotide phosphate - reduced + O2 => Reduced ferredoxin + 2 H2O + Monogalactosyldiacylglycerol (1-(9Z,12Z,15Z)-octadecatrienoyl,2-(4Z,7Z,10Z)-hexadecatrienoyl, 18:3(9Z,12Z,15Z)/16:3(4Z,7Z,10Z)) + 4 Nicotinamide adenine dinucleotide phosphate in the cytoplasm. Omega-3 desaturase (18:3(9Z,12Z,15Z)/16:3(4Z,7Z,10Z)) (MGDG), encoded by NBO_157g0001-t26_1-p1.
- Oxidized ferredoxin + Monogalactosyldiacylglycerol (1-(9Z)-octadecenoyl,2-(7Z)-hexadecenoyl, 18:1(9Z)/16:1(7Z)) + 4 Nicotinamide adenine dinucleotide phosphate - reduced + O2 => Reduced ferredoxin + 2 H2O + Monogalactosyldiacylglycerol (1-(9Z)-octadecenoyl,2-(7Z,10Z)-hexadecadienoyl, 18:1(9Z)/16:2(7Z,10Z)) + 4 Nicotinamide adenine dinucleotide phosphate in the cytoplasm. Omega-6 desaturase (18:1(9Z)/16:2(7Z,10Z)) (MGDG), encoded by NBO_157g0001-t26_1-p1.
- Oxidized ferredoxin + Monogalactosyldiacylglycerol (1-(9Z)-octadecenoyl,2-(7Z,10Z)-hexadecadienoyl, 18:1(9Z)/16:2(7Z,10Z)) + 4 Nicotinamide adenine dinucleotide phosphate - reduced + O2 => Reduced ferredoxin + 2 H2O + Monogalactosyldiacylglycerol (1-(9Z)-octadecenoyl,2-(7Z,10Z,13Z)-hexadecatrienoyl, 18:1(9Z)/16:3(7Z,10Z,13Z)) + 4 Nicotinamide adenine dinucleotide phosphate in the cytoplasm. Omega-3 desaturase (18:1(9Z)/16:3(7Z,10Z,13Z)) (MGDG), encoded by NBO_157g0001-t26_1-p1.
- Oxidized ferredoxin + Monogalactosyldiacylglycerol (1-(9Z)-octadecenoyl,2-(7Z,10Z,13Z)-hexadecatrienoyl, 18:1(9Z)/16:3(7Z,10Z,13Z)) + 4 Nicotinamide adenine dinucleotide phosphate - reduced + O2 => Reduced ferredoxin + 2 H2O + Monogalactosyldiacylglycerol (1-(9Z)-octadecenoyl,2-(4Z,7Z,10Z,13Z)-hexadecatetraenoyl, 18:1(9Z)/16:4(4Z,7Z,10Z,13Z)) + 4 Nicotinamide adenine dinucleotide phosphate in the cytoplasm. Monogalatcosyldiacylglycerol 16-carbon delta4-desaturase (18:1(9Z)/16:4(4Z,7Z,10Z,13Z)), encoded by NBO_157g0001-t26_1-p1.
- Oxidized ferredoxin + Monogalactosyldiacylglycerol (1-(9Z)-octadecenoyl,2-(4Z,7Z,10Z,13Z)-hexadecatetraenoyl, 18:1(9Z)/16:4(4Z,7Z,10Z,13Z)) + 4 Nicotinamide adenine dinucleotide phosphate - reduced + O2 => Reduced ferredoxin + 2 H2O + Monogalactosyldiacylglycerol (1-(9Z,12Z)-octadecadienoyl,2-(4Z,7Z,10Z,13Z)-hexadecatetraenoyl, 18:2(9Z,12Z)/16:4(4Z,7Z,10Z,13Z)) + 4 Nicotinamide adenine dinucleotide phosphate in the cytoplasm. Omega-6 desaturase (18:2(9Z,12Z)/16:4(4Z,7Z,10Z,13Z)), encoded by NBO_157g0001-t26_1-p1.
- Oxidized ferredoxin + Monogalactosyldiacylglycerol (1-(9Z)-octadecenoyl,2-(7Z,10Z,13Z)-hexadecatrienoyl, 18:1(9Z)/16:3(7Z,10Z,13Z)) + 4 Nicotinamide adenine dinucleotide phosphate - reduced + O2 => Reduced ferredoxin + 2 H2O + Monogalactosyldiacylglycerol (1-(9Z,12Z)-octadecadienoyl,2-(7Z,10Z,13Z)-hexadecatrienoyl, 18:2(9Z,12Z)/16:3(7Z,10Z,13Z)) + 4 Nicotinamide adenine dinucleotide phosphate in the cytoplasm. Omega-6 desaturase (18:2(9Z,12Z)/16:3(7Z,10Z,13Z)) (MGDG), encoded by NBO_157g0001-t26_1-p1.
- Oxidized ferredoxin + Monogalactosyldiacylglycerol (1-(9Z)-octadecenoyl,2-(7Z,10Z)-hexadecadienoyl, 18:1(9Z)/16:2(7Z,10Z)) + 4 Nicotinamide adenine dinucleotide phosphate - reduced + O2 => Reduced ferredoxin + 2 H2O + Monogalactosyldiacylglycerol (1-(9Z,12Z)-octadecadienoyl,2-(7Z,10Z)-hexadecadienoyl, 18:2(9Z,12Z)/16:2(7Z,10Z)) + 4 Nicotinamide adenine dinucleotide phosphate in the cytoplasm. Omega-6 desaturase (18:2(9Z,12Z)/16:2(7Z,10Z)) (MGDG), encoded by NBO_157g0001-t26_1-p1.
- Digalactosyldiacylglycerol (1-(9Z)-octadecenoyl,2-hexadecanoyl, 18:1(9Z)/16:0) + Oxidized ferredoxin + 4 Nicotinamide adenine dinucleotide phosphate - reduced + O2 => Digalactosyldiacylglycerol (1-(9Z)-octadecenoyl,2-(7Z)-hexadecenoyl, 18:1(9Z)/16:1(7Z)) + Reduced ferredoxin + 2 H2O + 4 Nicotinamide adenine dinucleotide phosphate in the cytoplasm. Digalatcosyldiacylglycerol palmitate delta7-desaturase (18:1(9Z)/16:1(7Z)), encoded by NBO_157g0001-t26_1-p1.
- Digalactosyldiacylglycerol (1-(9Z)-octadecenoyl,2-(7Z)-hexadecenoyl, 18:1(9Z)/16:1(7Z)) + Oxidized ferredoxin + 4 Nicotinamide adenine dinucleotide phosphate - reduced + O2 => Digalactosyldiacylglycerol (1-(9Z,12Z)-octadecadienoyl,2-(7Z)-hexadecenoyl, 18:2(9Z,12Z)/16:1(7Z)) + Reduced ferredoxin + 2 H2O + 4 Nicotinamide adenine dinucleotide phosphate in the cytoplasm. Omega-6 desaturase (18:2(9Z,12Z)/16:1(7Z)) (DGDG), encoded by NBO_157g0001-t26_1-p1.
- Digalactosyldiacylglycerol (1-(9Z)-octadecenoyl,2-(7Z)-hexadecenoyl, 18:1(9Z)/16:1(7Z)) + Oxidized ferredoxin + 4 Nicotinamide adenine dinucleotide phosphate - reduced + O2 => Digalactosyldiacylglycerol (1-(9Z)-octadecenoyl,2-(7Z,10Z)-hexadecadienoyl, 18:1(9Z)/16:2(7Z,10Z)) + Reduced ferredoxin + 2 H2O + 4 Nicotinamide adenine dinucleotide phosphate in the cytoplasm. Omega-6 desaturase (18:1(9Z)/16:2(7Z,10Z)) (DGDG), encoded by NBO_157g0001-t26_1-p1.
- Digalactosyldiacylglycerol (1-(9Z)-octadecenoyl,2-(7Z,10Z)-hexadecadienoyl, 18:1(9Z)/16:2(7Z,10Z)) + Oxidized ferredoxin + 4 Nicotinamide adenine dinucleotide phosphate - reduced + O2 => Digalactosyldiacylglycerol (1-(9Z)-octadecenoyl,2-(7Z,10Z,13Z)-hexadecatrienoyl, 18:1(9Z)/16:3(7Z,10Z,13Z)) + Reduced ferredoxin + 2 H2O + 4 Nicotinamide adenine dinucleotide phosphate in the cytoplasm. Omega-3 desaturase (18:1(9Z)/16:3(7Z,10Z,13Z)) (DGDG), encoded by NBO_157g0001-t26_1-p1.
- Digalactosyldiacylglycerol (1-(9Z)-octadecenoyl,2-(7Z,10Z,13Z)-hexadecatrienoyl, 18:1(9Z)/16:3(7Z,10Z,13Z)) + Oxidized ferredoxin + 4 Nicotinamide adenine dinucleotide phosphate - reduced + O2 => Digalactosyldiacylglycerol (1-(9Z,12Z)-octadecadienoyl,2-(7Z,10Z,13Z)-hexadecatrienoyl, 18:2(9Z,12Z)/16:3(7Z,10Z,13Z)) + Reduced ferredoxin + 2 H2O + 4 Nicotinamide adenine dinucleotide phosphate in the cytoplasm. Omega-6 desaturase (18:2(9Z,12Z)/16:3(7Z,10Z,13Z)) (DGDG), encoded by NBO_157g0001-t26_1-p1.
- Digalactosyldiacylglycerol (1-(9Z)-octadecenoyl,2-(7Z,10Z)-hexadecadienoyl, 18:1(9Z)/16:2(7Z,10Z)) + Oxidized ferredoxin + 4 Nicotinamide adenine dinucleotide phosphate - reduced + O2 => Digalactosyldiacylglycerol (1-(9Z,12Z)-octadecadienoyl,2-(7Z,10Z)-hexadecadienoyl, 18:2(9Z,12Z)/16:2(7Z,10Z)) + Reduced ferredoxin + 2 H2O + 4 Nicotinamide adenine dinucleotide phosphate in the cytoplasm. Omega-6 desaturase (18:2(9Z,12Z)/16:2(7Z,10Z)) (DGDG), encoded by NBO_157g0001-t26_1-p1.
- Digalactosyldiacylglycerol (1-(9Z)-octadecenoyl,2-(7Z,10Z)-hexadecadienoyl, 18:1(9Z)/16:2(7Z,10Z)) + Oxidized ferredoxin + 4 Nicotinamide adenine dinucleotide phosphate - reduced + O2 => Digalactosyldiacylglycerol (1-(9Z)-octadecenoyl,2-(4Z,7Z,10Z)-hexadecatrienoyl, 18:1(9Z)/16:3(4Z,7Z,10Z)) + Reduced ferredoxin + 2 H2O + 4 Nicotinamide adenine dinucleotide phosphate in the cytoplasm. Digalatcosyldiacylglycerol 16-carbon delta4-desaturase (18:1(9Z)/16:3(4Z,7Z,10Z)), encoded by NBO_157g0001-t26_1-p1.
- Digalactosyldiacylglycerol (1-(9Z)-octadecenoyl,2-(4Z,7Z,10Z)-hexadecatrienoyl, 18:1(9Z)/16:3(4Z,7Z,10Z)) + Oxidized ferredoxin + 4 Nicotinamide adenine dinucleotide phosphate - reduced + O2 => Digalactosyldiacylglycerol (1-(9Z,12Z)-octadecadienoyl,2-(4Z,7Z,10Z)-hexadecatrienoyl, 18:2(9Z,12Z)/16:3(4Z,7Z,10Z)) + Reduced ferredoxin + 2 H2O + 4 Nicotinamide adenine dinucleotide phosphate in the cytoplasm. Omega-6 desaturase (18:2(9Z,12Z)/16:3(4Z,7Z,10Z)), encoded by NBO_157g0001-t26_1-p1.
- Oxidized ferredoxin + Monogalactosyldiacylglycerol (1-(9Z)-octadecenoyl,2-hexadecanoyl, 18:1(9Z)/16:0) + 4 Nicotinamide adenine dinucleotide phosphate - reduced + O2 => Reduced ferredoxin + 2 H2O + Monogalactosyldiacylglycerol (1-(9Z,12Z)-octadecadienoyl,2-hexadecanoyl, 18:2(9Z,12Z)/16:0) + 4 Nicotinamide adenine dinucleotide phosphate in the cytoplasm. Omega-6 desaturase (18:2(9Z,12Z)/16:0) (MGDG), encoded by NBO_157g0001-t26_1-p1.
- Oxidized ferredoxin + Monogalactosyldiacylglycerol (1-(9Z,12Z)-octadecadienoyl,2-hexadecanoyl, 18:2(9Z,12Z)/16:0) + 4 Nicotinamide adenine dinucleotide phosphate - reduced + O2 => Reduced ferredoxin + 2 H2O + Monogalactosyldiacylglycerol (1-(9Z,12Z,15Z)-octadecatrienoyl,2-hexadecanoyl, 18:3(9Z,12Z,15Z)/16:0) + 4 Nicotinamide adenine dinucleotide phosphate in the cytoplasm. Omega-3 desaturase (18:3(9Z,12Z,15Z)/16:0) (MGDG), encoded by NBO_157g0001-t26_1-p1.
- Oxidized ferredoxin + Monogalactosyldiacylglycerol (1-(9Z,12Z)-octadecadienoyl,2-hexadecanoyl, 18:2(9Z,12Z)/16:0) + 4 Nicotinamide adenine dinucleotide phosphate - reduced + O2 => Reduced ferredoxin + 2 H2O + Monogalactosyldiacylglycerol (1-(9Z,12Z)-octadecadienoyl,2-(7Z)-hexadecenoyl, 18:2(9Z,12Z)/16:1(7Z)) + 4 Nicotinamide adenine dinucleotide phosphate in the cytoplasm. Monogalatcosyldiacylglycerol palmitate delta7-desaturase (18:2(9Z,12Z)/16:1(7Z)), encoded by NBO_157g0001-t26_1-p1.
- Digalactosyldiacylglycerol (1-(9Z)-octadecenoyl,2-(9Z)-hexadecenoyl, 18:1(9Z)/16:1(9Z)) + Oxidized ferredoxin + 4 Nicotinamide adenine dinucleotide phosphate - reduced + O2 => Digalactosyldiacylglycerol (1-(9Z,12Z)-octadecadienoyl,2-(9Z)-hexadecenoyl, 18:2(9Z,12Z)/16:1(9Z)) + Reduced ferredoxin + 2 H2O + 4 Nicotinamide adenine dinucleotide phosphate in the cytoplasm. Omega-6 desaturase (18:2(9Z,12Z)/16:1(9Z)) (DGDG), encoded by NBO_157g0001-t26_1-p1.